Nucleotide salvage pathway in Streptococcus agalactiae CCUG 37739
Subsystem of AGORA2 Streptococcus agalactiae CCUG 37739, a genome-scale metabolic model of Streptococcus agalactiae CCUG 37739, version 2.01. It holds 4 reactions and 8 genes.

reaction | equation | compartment | EC | gene rule | PMID
Adenine Phosphoribosyltransferase | Adenine + 5-Phospho-alpha-D-ribose 1-diphosphate → AMP + Diphosphate | cytosol | 2.4.2.7, 2.4.2.8 | QOR44_RS06015 [WP_000365343.1] or SAG0062_RS118600 | -
Guanine Phosphoribosyltransferase | Guanine + 5-Phospho-alpha-D-ribose 1-diphosphate → GMP + Diphosphate | cytosol | 2.4.2.22, 2.4.2.7, 2.4.2.8 | SAG0062_RS119630 or hpt [WP_000892188.1] | -
Hypoxanthine Phosphoribosyltransferase (Hypoxanthine) | Hypoxanthine + 5-Phospho-alpha-D-ribose 1-diphosphate → IMP + Diphosphate | cytosol | 2.4.2.8 | SAG0062_RS119630 or hpt [WP_000892188.1] | -
uracil phosphoribosyltransferase | 5-Phospho-alpha-D-ribose 1-diphosphate + uracil → Diphosphate + UMP | cytosol | 2.4.2.9 | (WP_000155910.1 or SAG0062_RS111780 or upp [WP_000514490.1] or SAG0062_RS119055) and SAG0062_RS119055 | -